Nucleotides and nucleic acids in an organism or community that the file does not name
Subsystem of modelGb1_bin16 (Angione-Lab/XTREAM-WP2-metabolic-modelling), a genome-scale metabolic model of an organism or community that the file does not name. It holds 3 reactions.
The model file names no subsystems; reactions are grouped by the subsystem or pathway that their identifiers have in BiGG, VMH, KEGG or MetaCyc, so a group may be only a fragment of its pathway.

1. NAD kinase  dATP, EC 2.7.1.23
   DATP + NAD+ => DADP + H+ + NADP+  (cytosol)
   MetaNetX MNXR101884

2. NAD kinase  dGTP, EC 2.7.1.23
   DGTP + NAD+ => DGDP + H+ + NADP+  (cytosol)
   MetaNetX MNXR101885

3. NAD kinase  dCTP, EC 2.7.1.23
   DCTP + NAD+ => DCDP + H+ + NADP+  (cytosol)
   MetaNetX MNXR101886